One subsystem of 2702.331 (emmamglass/bacterialvaginosis_interactions), a genome-scale metabolic model of Gardnerella vaginalis: 3 reactions and 4 genes.
The model file names no subsystems; reactions are grouped by the subsystem or pathway that their identifiers have in BiGG, VMH, KEGG or MetaCyc, so a group may be only a fragment of its pathway.
Identifiers like cgy:CGLY_10085 are KEGG genes, often of other species, which seem to stand in for this genome's matching genes.

reaction | equation | compartment | EC | gene rule | PMID
Phosphoglycolate Phosphatase, Glyoxysomal | H2O + 2-Phosphoglycolate => Phosphate + Glycolate | cytosol | 3.1.3.18 | cgy:CGLY_10085 or gvh:HMPREF9231_0751 | -
Formyltetrahydrofolate Hydrolase | 10-Formyltetrahydrofolate + H2O <=> Formate + H+ + Tetrahydrofolate | cytosol | 3.5.1.10 | hae:halTADL_3051 | -
1,2-Ethanediol:Nad+ Oxidoreductase | 1,2-Ethanediol + NAD <=> Glycolaldehyde + NADH + H+ | cytosol | 1.1.1.77 | gvh:HMPREF9231_0868 | -

Genes: cgy:CGLY_10085, gvh:HMPREF9231_0751, hae:halTADL_3051, gvh:HMPREF9231_0868

Subsystem: Glyoxylate and dicarboxylate metabolism